One subsystem of 72361.9 (emmamglass/ProbioticsAndWomensHealth), a genome-scale metabolic model of Bacillus vallismortis: 5 reactions and 6 genes.
The model file names no subsystems; reactions are grouped by the subsystem or pathway that their identifiers have in BiGG, VMH, KEGG or MetaCyc, so a group may be only a fragment of its pathway.
Gene identifiers with a prefix, such as vir:X953_15095, appear to be sequence matches in KEGG and can belong to other species.

reaction | equation | compartment | EC | gene rule | PMID
Sulfatide sulfohydrolase | Sulfatide + H2O <-> Sulfate + H+ + Cerebroside | cytosol | 3.1.6.1, 3.1.6.8 | vir:X953_15095 | -
Acylneuraminyl hydrolase | Cerebroside + 5-acetamido-3,5-dideoxy-D-glycero-beta-D-galacto-non-2-ulopyranosonate <-> GM4 + H2O | cytosol | 3.2.1.18 | roo:G5S37_06950 | -
Digalactosylceramide galactohydrolase | Digalactosylceramide + H2O <-> beta D-Galactose + Cerebroside | cytosol | 3.2.1.22 | hvo:HVO_B0343 or bst:GYO_3279 | -
R06099 | LacCer + H2O <-> alpha-D-Galactose + Glucocerebroside | cytosol | 3.2.1.23 | bit:BIS30_14165 | -
D-Glucosyl-N-acylsphingosine glucohydrolase | Glucocerebroside + H2O <-> Ceramide + ALPHA-D-GLUCOSE | cytosol | 3.2.1.45 | mgos:DIU38_026890 | -

Genes: roo:G5S37_06950, mgos:DIU38_026890, vir:X953_15095, bit:BIS30_14165, hvo:HVO_B0343, bst:GYO_3279

Subsystem: Sphingolipid metabolism